Degradation of aromatic compounds - Corynebacterium humireducens
KEGG pathway chm01220
Organism: Corynebacterium humireducens (Prokaryotes > Bacteria > Actinomycetota > Corynebacterium)
Genes are placed on KEGG's reference pathway by orthology. The organism may not use every step.
Class: Pathway map

Microorganisms are known to be capable of degrading diverse chemical substances including man-made chemicals in the environment that are mostly aromatic compounds. This diagram illustrates combination patterns of reaction modules for biodegradation of aromatic compounds, consisting of three main types of ring dihydroxylation modules, followed by meta- or ortho-cleavage modules, together with an optional preprocessing module for converting methyl group to carboxyl group on the aromatic ring.

## Catechol ortho-cleavage, catechol => 3-oxoadipate (module M00568, complete in this genome)
1. Catechol => cis,cis-Muconate. Catechol + Oxygen <=> cis,cis-Muconate (R00817, EC 1.13.11.1). Catalysed by catechol 1,2-dioxygenase: B842_10205.
2. cis,cis-Muconate <=> (S)-5-Oxo-2,5-dihydrofuran-2-acetate (R06989, EC 5.5.1.1). Catalysed by muconate cycloisomerase: B842_10200.
3. (S)-5-Oxo-2,5-dihydrofuran-2-acetate <=> 2-Oxo-2,3-dihydrofuran-5-acetate (R06990, EC 5.3.3.4). Catalysed by muconolactone D-isomerase: B842_05305, B842_10195.
4. 2-Oxo-2,3-dihydrofuran-5-acetate => 3-Oxoadipate. 2-Oxo-2,3-dihydrofuran-5-acetate + H2O <=> 3-Oxoadipate (R02991, EC 3.1.1.24). Catalysed by 3-oxoadipate enol-lactonase: B842_10110.

## Further reactions
* trans-Cinnamate => cis-3-(3-Carboxyethenyl)-3,5-cyclohexadiene-1,2-diol. trans-Cinnamate + Oxygen + NADH + H+ <=> cis-3-(3-Carboxyethenyl)-3,5-cyclohexadiene-1,2-diol + NAD+ (R06783, EC 1.14.12.19). Catalysed by 3-phenylpropionate/trans-cinnamate dioxygenase ferredoxin reductase component: B842_02085.
* 4-Methylbenzyl alcohol => p-Tolualdehyde. 4-Methylbenzyl alcohol + NAD+ <=> p-Tolualdehyde + NADH + H+ (R05282, EC 1.1.1.90). Catalysed by aryl-alcohol dehydrogenase: B842_10145.
* 2-Methylbenzyl alcohol => 2-Methylbenzaldehyde. 2-Methylbenzyl alcohol + NAD+ <=> 2-Methylbenzaldehyde + NADH + H+ (R05348, EC 1.1.1.90). Catalysed by aryl-alcohol dehydrogenase: B842_10145.
* 3-Methylbenzyl alcohol => 3-Methylbenzaldehyde. 3-Methylbenzyl alcohol + NAD+ <=> 3-Methylbenzaldehyde + NADH + H+ (R05347, EC 1.1.1.90). Catalysed by aryl-alcohol dehydrogenase: B842_10145.
* Benzyl alcohol => Benzaldehyde. Benzyl alcohol + NAD+ <=> Benzaldehyde + NADH + H+ (R01763, EC 1.1.1.90). Catalysed by aryl-alcohol dehydrogenase: B842_10145.
* 4-Methylcatechol => 3-Methyl-cis,cis-hexadienedioate. 4-Methylcatechol + Oxygen <=> 3-Methyl-cis,cis-hexadienedioate (R05299, EC 1.13.11.1). Catalysed by catechol 1,2-dioxygenase: B842_10205.
* 3-Methyl-cis,cis-hexadienedioate <=> 3-Methylmuconolactone (R09229, EC 5.5.1.1). Catalysed by muconate cycloisomerase: B842_10200.
* 3,4-Dihydroxybenzoate => 3-Carboxy-cis,cis-muconate. 3,4-Dihydroxybenzoate + Oxygen <=> 3-Carboxy-cis,cis-muconate (R01631, EC 1.13.11.3). Catalysed by protocatechuate 3,4-dioxygenase, alpha subunit: B842_10180; protocatechuate 3,4-dioxygenase, beta subunit: B842_10185.
* 3-Carboxy-cis,cis-muconate => 2-Carboxy-2,5-dihydro-5-oxofuran-2-acetate. 2-Carboxy-2,5-dihydro-5-oxofuran-2-acetate <=> 3-Carboxy-cis,cis-muconate (R03307, EC 5.5.1.2). Catalysed by 3-carboxy-cis,cis-muconate cycloisomerase: B842_10175.
* 2-Carboxy-2,5-dihydro-5-oxofuran-2-acetate => 2-Oxo-2,3-dihydrofuran-5-acetate. 2-Carboxy-2,5-dihydro-5-oxofuran-2-acetate <=> 2-Oxo-2,3-dihydrofuran-5-acetate + CO2 (R03470, EC 4.1.1.44). Catalysed by 4-carboxymuconolactone decarboxylase: B842_05870, B842_10170, B842_10405.
* 4-Hydroxybenzoate => 3,4-Dihydroxybenzoate. 4-Hydroxybenzoate + Oxygen + NADPH + H+ <=> 3,4-Dihydroxybenzoate + NADP+ + H2O (R01298, EC 1.14.13.2). Catalysed by p-hydroxybenzoate 3-monooxygenase: B842_10165.
* 4-Hydroxyphenylacetate => 3,4-Dihydroxyphenylacetate. 4-Hydroxyphenylacetate + Oxygen + NADH + H+ <=> 3,4-Dihydroxyphenylacetate + NAD+ + H2O (R02698, EC 1.14.14.9). Catalysed by 4-hydroxyphenylacetate 3-monooxygenase: B842_09825.
* 2,4-Dichlorophenol => 3,5-Dichlorocatechol. 2,4-Dichlorophenol + Oxygen + NADPH + H+ <=> 3,5-Dichlorocatechol + NADP+ + H2O (R03997, EC 1.14.13.20). Catalysed by 2,4-dichlorophenol 6-monooxygenase: B842_00260, B842_11315.
* 2-Chloromaleylacetate => 2-Maleylacetate. 2-Chloromaleylacetate + NADH <=> 2-Maleylacetate + NAD+ + Cl- (R05355, EC 1.3.1.32). Catalysed by maleylacetate reductase: B842_00270.
* 4-Chlorophenol => 4-Chlorocatechol. 4-Chlorophenol + Oxygen + NADPH + H+ <=> 4-Chlorocatechol + NADP+ + H2O (R05441, EC 1.14.13.20). Catalysed by 2,4-dichlorophenol 6-monooxygenase: B842_00260, B842_11315.
* Phenylpropanoate => cis-3-(Carboxy-ethyl)-3,5-cyclo-hexadiene-1,2-diol. Phenylpropanoate + Oxygen + NADH + H+ <=> cis-3-(Carboxy-ethyl)-3,5-cyclo-hexadiene-1,2-diol + NAD+ (R06782, EC 1.14.12.19). Catalysed by 3-phenylpropionate/trans-cinnamate dioxygenase ferredoxin reductase component: B842_02085.
* 1-Hydroxymethylnaphthalene => 1-Naphthaldehyde. 1-Hydroxymethylnaphthalene + NAD+ <=> 1-Naphthaldehyde + NADH + H+ (R06917, EC 1.1.1.1). Catalysed by alcohol dehydrogenase, propanol-preferring: B842_11620.
* (2-Naphthyl)methanol => 2-Naphthaldehyde. (2-Naphthyl)methanol + NAD+ <=> 2-Naphthaldehyde + NADH + H+ (R06927, EC 1.1.1.1). Catalysed by alcohol dehydrogenase, propanol-preferring: B842_11620.
* 2-Bromomaleylacetate => 2-Maleylacetate. 2-Bromomaleylacetate + NADH + H+ <=> 2-Maleylacetate + NAD+ + Bromide (R07781, EC 1.3.1.32). Catalysed by maleylacetate reductase: B842_00270.

## Modules complete in this genome
* Catechol ortho-cleavage, catechol => 3-oxoadipate (M00568)
